One subsystem of Genome-scale model of Yarrowia lipolytica W29 (yhong075-sketch/iyali26_gem), a genome-scale metabolic model of Yarrowia lipolytica: 32 reactions and 13 genes.

1. carnitine O-acetyltransferase, EC 2.3.1.7
   acetyl-CoA + (R)-carnitine <-> coenzyme A + O-acetylcarnitine  (cytoplasm)
   Genes: YALI1_F28064g
   MetaNetX MNXR101112

2. carnitine O-acetyltransferase, EC 2.3.1.7
   coenzyme A + O-acetylcarnitine <-> acetyl-CoA + (R)-carnitine  (mitochondria)
   Genes: YALI1_B13948g
   MetaNetX MNXR101112

3. fatty acid oxidation (C18:2), EC 1.1.1.n12, 1.3.3.6, 2.3.1.16, 4.2.1.119
   8 NAD + 8 coenzyme A + 6 oxygen + 8 H2O + octadec-9-ynoyl-CoA -> 8 H+_p+1 + 8 NADH + 9 acetyl-CoA + 6 hydrogen peroxide  (peroxisome)
   Genes: YALI1_C32886g or COBRAProtein99 or COBRAProtein305 or YALI1_E32603g or COBRAProtein307 or (COBRAProtein308 and YALI1_E22238g and YALI1_E18441g and YALI1_F29301g)

4. 3-hydroxyacyl-CoA dehydrogenase (3-oxotetradecanoyl-CoA), EC 1.1.1.n12, 4.2.1.119
   (R)-3-hydroxytetradecanoyl-CoA + NAD <-> 3-oxotetradecanoyl-CoA + H+_p+1 + NADH  (peroxisome)
   Genes: YALI1_E18441g
   Rhea 31167, 31168; KEGG R04739; MetaNetX MNXR188207

5. acetyl-CoA C-acyltransferase (lauroyl-CoA), EC 2.3.1.16
   3-oxotetradecanoyl-CoA + coenzyme A -> acetyl-CoA + lauroyl-CoA  (peroxisome)
   Genes: YALI1_E22238g
   Rhea 31091, 31092; KEGG R03858; MetaNetX MNXR190503

6. carnitine O-acetyltransferase, EC 2.3.1.7
   acetyl-CoA + (R)-carnitine <-> coenzyme A + O-acetylcarnitine  (peroxisome)
   Genes: YALI1_B13948g
   MetaNetX MNXR101112

7. peroxisomal acyl-CoA thioesterase, EC 3.1.2.2, 3.1.2.-
   lauroyl-CoA + H2O -> coenzyme A + laurate  (peroxisome)
   Genes: YALI1_F19697g
   Rhea 40415, 40416; MetaNetX MNXR127570

8. acetyl-CoA C-acyltransferase (myristoyl-CoA), EC 2.3.1.16
   coenzyme A + 3-oxopalmitoyl-CoA + 4 H+_p+1 -> acetyl-CoA + myristoyl-CoA  (peroxisome)
   Genes: YALI1_E22238g
   MetaNetX MNXR160146

9. peroxisomal acyl-CoA thioesterase, EC 3.1.2.2, 3.1.2.-
   myristoyl-CoA + H2O -> coenzyme A + myristate  (peroxisome)
   Genes: YALI1_F19697g
   Rhea 40415, 40416; MetaNetX MNXR127570

10. 2-enoyl-CoA hydratase (3-hydroxydecanoyl-CoA), EC 4.2.1.17, 1.1.1.n12, 4.2.1.119
   trans-dec-2-enoyl-CoA + H2O + 4 H+_p+1 -> (R)-3-hydroxydecanoyl-CoA  (peroxisome)
   Genes: YALI1_E18441g
   MetaNetX MNXR118924

11. 3-hydroxyacyl-CoA dehydrogenase (3-oxodecanoyl-CoA), EC 1.1.1.n12, 4.2.1.119
   NAD + (R)-3-hydroxydecanoyl-CoA <-> NADH + 3-oxodecanoyl-CoA  (peroxisome)
   Genes: YALI1_E18441g
   Rhea 31187, 31188; KEGG R04743; MetaNetX MNXR188203

12. acetyl-CoA C-acyltransferase (octanoyl-CoA), EC 2.3.1.16
   coenzyme A + 3-oxodecanoyl-CoA -> acetyl-CoA + octanoyl-CoA  (peroxisome)
   Genes: YALI1_E22238g
   Rhea 31087, 31088; KEGG R03778; MetaNetX MNXR190501

13. peroxisomal acyl-CoA thioesterase, EC 3.1.2.2, 3.1.2.-
   octanoyl-CoA + H2O -> coenzyme A + octanoate  (peroxisome)
   Genes: YALI1_F19697g
   Rhea 40415, 40416; MetaNetX MNXR127570

14. 2-enoyl-CoA hydratase (3-hydroxydodecanoyl-CoA), EC 4.2.1.17, 1.1.1.n12, 4.2.1.119
   trans-dodec-2-enoyl-CoA + H2O + 4 H+_p+1 -> (R)-3-hydroxylauroyl-CoA  (peroxisome)
   Genes: YALI1_E18441g
   MetaNetX MNXR118924

15. 3-hydroxyacyl-CoA dehydrogenase (3-oxododecanoyl-CoA), EC 1.1.1.n12, 4.2.1.119
   NAD + (R)-3-hydroxylauroyl-CoA <-> NADH + 3-oxolauroyl-CoA  (peroxisome)
   Genes: YALI1_E18441g
   Rhea 31179, 31180; KEGG R04741; MetaNetX MNXR188205

16. acetyl-CoA C-acyltransferase (decanoyl-CoA), EC 2.3.1.16
   coenzyme A + 3-oxolauroyl-CoA -> acetyl-CoA + decanoyl-CoA  (peroxisome)
   Genes: YALI1_E22238g
   Rhea 31183, 31184; KEGG R04742; MetaNetX MNXR190103

17. peroxisomal acyl-CoA thioesterase, EC 3.1.2.2, 3.1.2.-
   decanoyl-CoA + H2O -> coenzyme A + decanoate  (peroxisome)
   Genes: YALI1_F19697g
   Rhea 40415, 40416; MetaNetX MNXR127570

18. 3-hydroxyacyl-CoA dehydrogenase (3-oxohexadecanoyl-CoA), EC 1.1.1.n12, 4.2.1.119
   NAD + (R)-3-hydroxypalmitoyl-CoA <-> H+_p+1 + NADH + 3-oxopalmitoyl-CoA  (peroxisome)
   Genes: YALI1_E18441g
   Rhea 31159, 31160; KEGG R04737; MetaNetX MNXR192518

19. 3-hydroxyacyl-CoA dehydrogenase (3-oxooctadecanoyl-CoA), EC 1.1.1.n12, 4.2.1.119
   NAD + (R)-3-hydroxyoctadecanoyl-CoA <-> H+_p+1 + NADH + 3-oxooctadecanoyl-CoA  (peroxisome)
   Genes: YALI1_E18441g
   Rhea 78739, 78740; MetaNetX MNXR188212

20. fatty-acid--CoA ligase (butyrate), EC 6.2.1.3
   coenzyme A + ATP + butyrate + H+_p+1 -> AMP + diphosphate + butanoyl-CoA  (peroxisome)
   Genes: YALI1_E19172g

21. peroxisomal acyl-CoA thioesterase (4:0), EC 3.1.2.2
   H2O + butanoyl-CoA -> H+_p+1 + coenzyme A + butyrate  (peroxisome)
   Genes: YALI1_F19697g

22. acyl-CoA synthetase (hexanoate)
   coenzyme A + ATP + hexanoate + H+_p+1 -> AMP + diphosphate + hexanoyl-CoA  (peroxisome)
   Genes: YALI1_E19172g

23. peroxisomal acyl-CoA thioesterase (6:0), EC 3.1.2.2
   H2O + hexanoyl-CoA -> H+_p+1 + coenzyme A + hexanoate  (peroxisome)
   Genes: YALI1_F19697g

24. peroxisomal acyl-CoA thioesterase, EC 3.1.2.2, 3.1.2.-
   palmitoyl-CoA + H2O -> coenzyme A + palmitate  (peroxisome)
   Genes: YALI1_F19697g
   Rhea 40415, 40416; MetaNetX MNXR127570

25. peroxisomal acyl-CoA thioesterase, EC 3.1.2.2, 3.1.2.-
   stearoyl-CoA + H2O -> coenzyme A + stearate  (peroxisome)
   Genes: YALI1_F19697g
   Rhea 40415, 40416; MetaNetX MNXR127570

26. peroxisomal acyl-CoA thioesterase (16:1), EC 3.1.2.2
   H2O + palmitoleoyl-CoA -> coenzyme A + palmitoleate  (peroxisome)
   Genes: YALI1_F19697g

27. peroxisomal acyl-CoA thioesterase (18:1), EC 3.1.2.2
   H2O + oleoyl-CoA -> coenzyme A + oleate  (peroxisome)
   Genes: YALI1_F19697g

28. 2-enoyl-CoA hydratase (3-hydroxytetradecanoyl-CoA), EC 4.2.1.17, 1.1.1.n12, 4.2.1.119
   trans-tetradec-2-enoyl-CoA + H2O -> (R)-3-hydroxytetradecanoyl-CoA  (peroxisome)
   Genes: YALI1_E18441g
   MetaNetX MNXR118924

29. 2-enoyl-CoA hydratase (3-hydroxyhexadecanoyl-CoA), EC 4.2.1.17, 1.1.1.n12, 4.2.1.119
   hexadec-2-enoyl-CoA + H2O -> (R)-3-hydroxypalmitoyl-CoA  (peroxisome)
   Genes: YALI1_E18441g
   MetaNetX MNXR118924

30. 2-enoyl-CoA hydratase (3-hydroxyoctadecanoyl-CoA), EC 4.2.1.17, 1.1.1.n12, 4.2.1.119
   trans-octadec-2-enoyl-CoA + H2O -> (R)-3-hydroxyoctadecanoyl-CoA  (peroxisome)
   Genes: YALI1_E18441g
   MetaNetX MNXR118924

31. 2-enoyl-CoA hydratase (3-hydroxyhexacosanoyl-CoA), EC 4.2.1.17, 1.1.1.n12, 4.2.1.119
   trans-hexacos-2-enoyl-CoA + H2O -> (R)-3-hydroxyhexacosanoyl-CoA  (peroxisome)
   Genes: YALI1_E18441g
   MetaNetX MNXR118924

32. peroxisomal acyl-CoA thioesterase (18:2), EC 3.1.2.2
   H2O + linoleoyl-CoA -> coenzyme A + linoleate  (peroxisome)
   Genes: YALI1_F19697g

Subsystem: Fatty acid metabolism